GCA_030284685.1 (dienerlab/2026_strain_course): mono-trans, poly-cis decaprenyl phosphate biosynthesis
Organism: an organism or community that the file does not name
3 reactions and 2 genes.

1. Isopentenyl-diphosphate delta3-delta2-isomerase (rxn00830_c0), EC 5.3.3.2
   Isopentenyldiphosphate <-> DMAPP  (cytosol)
   Genes: JASUZV010000008_1_31

2. Isopentenyl phosphate isomerase (rxn13773_c0), EC 5.3.3.2
   Isopentenyl phosphate <-> DMAP  (cytosol)
   Genes: JASUZV010000008_1_31

3. (2Z,6E)-farnesyl-diphosphate:isopentenyl-diphosphate farnesylcistransferase (adding 7 isopentenyl units) (rxn16106_c0), EC 2.5.1.86
   7 Isopentenyldiphosphate + (2Z,6E)-Farnesyl diphosphate -> 7 PPi + 9 H+ + (2Z,6Z,10Z,14Z,18Z,22Z,26Z,30Z,34E)-Decaprenyl diphosphate  (cytosol)
   Genes: JASUZV010000011_1_47

Genes: JASUZV010000008_1_31, JASUZV010000011_1_47